model_modified (SysBioChalmers/EnzymeConstrained_humanModels): Alanine, aspartate and glutamate metabolism
Organism: Homo sapiens
27 reactions and 23 genes.

reaction | equation | compartment | EC | gene rule | PMID
HMR_3822 | 1-pyrroline-5-carboxylate + 2 H2O + NAD+ → glutamate + H+ + NADH | mitochondria | 1.5.1.12 | ALDH4A1 | -
HMR_3802 | AKG + 2 H+ + NADH + NH3 ⇌ glutamate + H2O + NAD+ | mitochondria | 1.4.1.3 | GLUD1 or GLUD2 | 11254391, 3377777
HMR_3804 | AKG + 2 H+ + NADPH + NH3 ⇌ glutamate + H2O + NADP+ | mitochondria | 1.4.1.3 | GLUD1 or GLUD2 | 11254391, 3377777
HMR_3827 | AKG + aspartate ⇌ glutamate + OAA | mitochondria | 2.6.1.1 | GOT2 | 3207426, 7499788, 7719646
HMR_4109 | AKG + alanine ⇌ glutamate + pyruvate | mitochondria | 2.6.1.2 | GPT2 | 15663181, 2088925, 454616
HMR_4197 | glutamine + pyruvate → 2-oxoglutaramate + alanine | mitochondria | 2.6.1.15, 2.6.1.63 | AADAT or KYAT3 | 12850267, 1296212, 3003500, 4762917, 4797019, 4822504, 5059882
HMR_4115 | 2-oxoglutaramate + H2O → AKG + H+ + NH3 | mitochondria | 3.5.1.3 | NIT2 | 3003502, 319948, 4436326, 5114531, 894284
HMR_3865 | 3-sulfinoalanine + AKG + H+ → 3-sulfinylpyruvic acid + glutamate | mitochondria | 2.6.1.1, 2.6.1.7 | GOT2 | -
HMR_6780 | AKG + tyrosine → 4-hydroxyphenylpyruvate + glutamate | mitochondria | 2.6.1.5, 2.6.1.57, 2.6.1.1 | GOT2 | -
HMR_3862 | asparagine + H2O → aspartate + H+ + NH3 | mitochondria | 3.4.19.5 | ASRGL1 | -
HMR_3870 | GSSG + H+ + NADPH → 2 GSH + NADP+ | mitochondria | 1.8.1.7 | GSR | 10708558, 10781871, 1154381, 12821209, 237922, 3003504, 31912, 4380255, 6170346, 8981046, 9621574
HMR_3873 | 2 ATP + CO2 + H2O + NH3 → 2 ADP + carbamoyl-phosphate + 2 H+ + Pi | mitochondria | 6.3.4.16 | CPS1 | 15897806, 175068, 2893372, 3886433, 4347313, 7248316
HMR_8654 | 2 ATP + HCO3- + NH3 → 2 ADP + carbamoyl-phosphate + H+ + Pi | mitochondria | 6.3.4.16 | CPS1 | -
HMR_3892 | glutamine + H2O → glutamate + H+ + NH3 | mitochondria | 3.5.1.2, 3.5.1.38 | GLS | 11015561, 11130979, 17267261, 6704422
HMR_4118 | GSSG + H+ + NADPH → 2 GSH + NADP+ | cytosol | 1.8.1.7 | GSR | 10708558, 10781871, 1154381, 12821209, 237922, 3003504, 31912, 4380255, 6170346, 8981046, 9621574
HMR_4287 | H2O + NADP+ + succinate semialdehyde → 2 H+ + NADPH + succinate | mitochondria | 1.2.1.16 | LDHA | 4066712, 7814412
HMR_7642 | D-alanine ⇌ alanine | cytosol | - | PLPBP | -
HMR_3811 | aspartate + ATP + citrulline → AMP + argininosuccinate + H+ + PPi | cytosol | 6.3.4.5 | ASS1 | 12055339, 518841, 6194510, 650761, 652976, 7776957
HMR_3813 | arginine + fumarate ⇌ argininosuccinate | cytosol | 4.3.2.1 | ASL or CRCP | 11092456, 12055339
HMR_3829 | AKG + aspartate ⇌ glutamate + OAA | cytosol | 2.6.1.1 | GOT1 | 3207426, 7499788, 7719646
HMR_3890 | ATP + glutamate + NH3 → ADP + glutamine + Pi | cytosol | 6.3.1.2 | GLUL | 11080211, 1356223, 14583610, 16213501, 7595668, 8838581, 9053810
HMR_3903 | aspartate + ATP + glutamine + H2O → AMP + asparagine + glutamate + H+ + PPi | cytosol | 6.3.5.4 | ASNS | 4216348
HMR_4172 | asparagine + H2O → aspartate + H+ + NH3 | cytosol | 3.5.1.1, 3.5.1.38 | ASRGL1 | 4311065, 4894450
HMR_3831 | aspartate → fumarate + H+ + NH3 | cytosol | 4.3.1.1 | FH | -
HMR_4690 | glutamate + H+ → 4-aminobutyrate + CO2 | cytosol | 4.1.1.15 | GAD1 | -
HMR_4196 | glutamine + pyruvate → 2-oxoglutaramate + alanine | cytosol | 2.6.1.15, 2.6.1.63 | KYAT1 | 12850267, 1296212, 3003500, 4762917, 4797019, 4822504, 5059882
HMR_4114 | 2-oxoglutaramate + H2O → AKG + H+ + NH3 | cytosol | 3.5.1.3 | NIT2 | 3003502, 319948, 4436326, 5114531, 894284

Genes: GLUD1, GLUD2, ASS1, ASL, CRCP, ALDH4A1, GOT2, GOT1, FH, ASRGL1, GSR, CPS1, GLUL, GLS, ASNS, GPT2, NIT2, KYAT1, AADAT, KYAT3, LDHA, GAD1, PLPBP